One subsystem of Generated by homology with MetaCyc database (JunGeng/Microbiota-D3), a genome-scale metabolic model of Roseburia intestinalis: 4 reactions and 6 genes.

1. Indole-3-glycerol phosphate lyase;;indoleglycerol phosphate aldolase;indole-3-glycerol phosphate lyase, EC 4.1.2.8
   (1S,2R)-1-C-(indol-3-yl)glycerol 3-phosphate <-> D-glyceraldehyde 3-phosphate + indole  (system)
   Genes: WP_006856209.1
   Rhea 14084; KEGG R02340

2. tryptophan synthase;tryptophan synthase beta subunit dimer, EC 4.2.1.122
   indole + L-serine -> L-tryptophan + H2O  (system)
   Genes: WP_006856210.1 or WP_006856828.1
   Rhea 26435; KEGG R00674

3. anthranilate synthase, EC 4.1.3.27
   chorismate + L-glutamine <-> anthranilate + L-glutamate + H+ + pyruvate  (system)
   Genes: WP_006855972.1 or WP_006855973.1 or WP_044998689.1
   Rhea 21735; KEGG R00986

4. anthranilate phosphoribosyl transferase;anthranilate phosphoribosyltransferase, EC 2.4.2.18
   N-(5-phosphoribosyl)-anthranilate + diphosphate <-> anthranilate + 5-phospho-alpha-D-ribose 1-diphosphate  (system)
   Genes: WP_006855972.1 or WP_044998689.1
   Rhea 11771; KEGG R01073

Subsystem: L-tryptophan biosynthesis